675806.3 (emmamglass/ProbioticsAndWomensHealth): Phenylpropanoid biosynthesis
Organism: Vibrio mimicus MB451
4 reactions and 4 genes.
The model file names no subsystems; reactions are grouped by the subsystem or pathway that their identifiers have in BiGG, VMH, KEGG or MetaCyc, so a group may be only a fragment of its pathway.
Gene identifiers with a prefix, such as now:GBF35_11770, appear to be sequence matches in KEGG and can belong to other species.

1. Beta-D-Glucosyl-2-Coumarinate Glucohydrolase (rxn33569_c), EC 3.2.1.21
   beta-D-Glucosyl-2-coumarinate + H2O <=> beta-D-Glucose + 2-Coumarinate  (cytosol)
   Genes: now:GBF35_11770 or noa:BKM31_32915

2. S-Adenosyl-L-Methionine:Caffeoyl-Coa 3-O-Methyltransferase (rxn33703_c), EC 2.1.1.104
   5-Hydroxyferuloyl-CoA + S-Adenosyl-L-methionine <=> Sinapoyl-CoA + S-Adenosyl-homocysteine + H+  (cytosol)
   Genes: mbak:MSBR3_0820

3. phenylacrylic acid decarboxylase (rxn02118_c), EC 4.1.1.-
   4-Coumarate + H+ => 4-Vinylphenol + CO2  (cytosol)
   Genes: vmi:AL543_07570

4. rxn02415 (rxn02415_c), EC 4.1.1.-
   Caffeate + H+ => 3,4-Dihydroxystyrene + CO2  (cytosol)
   Genes: vmi:AL543_07570

Genes: now:GBF35_11770, noa:BKM31_32915, mbak:MSBR3_0820, vmi:AL543_07570